Pathway: Peroxisome - Paenibacillus polymyxa SC2
KEGG pathway ppm04146
Organism: Paenibacillus polymyxa SC2 (Prokaryotes > Bacteria > Bacilli > Paenibacillus)
Projected from a reference pathway through KEGG orthologs, so not all of it need apply to this organism.
Class: Cellular Processes > Transport and catabolism

[Genes]
fusF (PPSC2_00390): peptide synthetase [K01897; EC 6.2.1.3]
citC (PPSC2_08305): isocitrate dehydrogenase [K00031; EC 1.1.1.42]
katA (PPSC2_13045): catalase [K03781; EC 1.11.1.6]
sodA (PPSC2_03925): superoxide dismutase [K04564; EC 1.15.1.1]
sodF (PPSC2_03965): superoxide dismutase [K04564; EC 1.15.1.1]
